One subsystem of FNEF8-bin_25_2 (celawson87/reverseEcology), a genome-scale metabolic model of an organism or community that the file does not name: 14 reactions and 10 genes.
The model file names no subsystems; reactions are grouped by the subsystem or pathway that their identifiers have in BiGG, VMH, KEGG or MetaCyc, so a group may be only a fragment of its pathway.

- CO2 + 5-Hydroxykynurenamine ⇌ H+ + 5-Hydroxykynurenine in the cytosol. 5-Hydroxykynurenamine decarboxy-lyase (EC 4.1.1.28), encoded by FNEF8-bin_25_2_._CDS_._9668.
- L-Tryptophan + H+ → CO2 + Tryptamine in the cytosol. L-Tryptophan decarboxy-lyase (EC 4.1.1.105, 4.1.1.28), encoded by FNEF8-bin_25_2_._CDS_._7752 or FNEF8-bin_25_2_._CDS_._9668.
- H2O + NADP + 5-(2'-Formylethyl)-4,6-dihydroxypicolinate ⇌ NADPH + 2 H+ + 5-(2'-Carboxyethyl)-4,6-dihydroxypicolinate in the cytosol. rxn03366 (EC 1.2.1.-), encoded by FNEF8-bin_25_2_._CDS_._8735.
- H2O + NAD + 5-(2'-Formylethyl)-4,6-dihydroxypicolinate ⇌ NADH + 2 H+ + 5-(2'-Carboxyethyl)-4,6-dihydroxypicolinate in the cytosol. rxn03365 (EC 1.2.1.-), encoded by FNEF8-bin_25_2_._CDS_._8735.
- H+ + Indolepyruvate → CO2 + Indoleacetaldehyde in the cytosol. 3 indol 3 ylpyruvate carboxy lyase 2 indol 3 ylacetaldehyde forming (EC 4.1.1.43, 4.1.1.74), encoded by FNEF8-bin_25_2_._CDS_._7752.
- H+ + 5-Hydroxy-L-tryptophan ⇌ CO2 + Serotonin in the cytosol. 5-Hydroxy-L-tryptophan decarboxy-lyase (EC 4.1.1.28), encoded by FNEF8-bin_25_2_._CDS_._9668.
- H2O + Indole-3-acetamide → NH3 + Indoleacetate in the cytosol. Indole-3-acetamide amidohydrolase (EC 3.5.1.4), encoded by FNEF8-bin_25_2_._CDS_._8452.
- O2 + L-Tryptophan → N-Formylkynurenine in the cytosol. L-tryptophan:oxygen 2,3-oxidoreductase (decyclizing) (EC 1.13.11.11, 1.13.11.52), encoded by FNEF8-bin_25_2_._CDS_._5308 or FNEF8-bin_25_2_._CDS_._5308.
- H2O + N-Formylkynurenine ⇌ Formate + H+ + L-Kynurenine in the cytosol. N-Formyl-L-kynurenine amidohydrolase (EC 3.5.1.9), encoded by FNEF8-bin_25_2_._CDS_._6847.
- NADPH + O2 + H+ + L-Kynurenine → H2O + NADP + 3-Hydroxy-L-kynurenine in the cytosol. L-Kynurenine,NADPH:oxygen oxidoreductase (3-hydroxylating) (EC 1.14.13.9), encoded by FNEF8-bin_25_2_._CDS_._6046.
- H2O + 3-Hydroxy-L-kynurenine → L-Alanine + H+ + 3-Hydroxyanthranilate in the cytosol. 3-Hydroxy-L-kynurenine hydrolase (EC 3.7.1.3), encoded by FNEF8-bin_25_2_._CDS_._6047.
- 4 O2 + 2 3-Hydroxyanthranilate ⇌ 2 H2O2 + 2 H+ + 2 O2- + Cinnavalininate in the cytosol. Hydorogen-peroxide:hydrogen-peroxide oxidoreductase (EC 1.11.1.21, 1.11.1.6), encoded by FNEF8-bin_25_2_._CDS_._5774.
- O2 + 3-Hydroxyanthranilate → H+ + 2-Amino-3-carboxymuconate semialdehyde in the cytosol. 3-Hydroxyanthranilate:oxygen 3,4-oxidoreductase (decyclizing) (EC 1.13.11.6), encoded by FNEF8-bin_25_2_._CDS_._6049 or FNEF8-bin_25_2_._CDS_._6049.
- 2-Amino-3-carboxymuconate semialdehyde → H2O + Quinolinate in the cytosol. rxn02989, encoded by FNEF8-bin_25_2_._CDS_._6049.

Genes: FNEF8-bin_25_2_._CDS_._5774, FNEF8-bin_25_2_._CDS_._9668, FNEF8-bin_25_2_._CDS_._6047, FNEF8-bin_25_2_._CDS_._6046, FNEF8-bin_25_2_._CDS_._7752, FNEF8-bin_25_2_._CDS_._6049, FNEF8-bin_25_2_._CDS_._8735, FNEF8-bin_25_2_._CDS_._6847, FNEF8-bin_25_2_._CDS_._8452, FNEF8-bin_25_2_._CDS_._5308

Subsystem: Tryptophan metabolism